One subsystem of AGORA2 Helicobacter pylori F57, a genome-scale metabolic model of Helicobacter pylori F57, version 2.01: 8 reactions and 8 genes.
Reactions are grouped by the subsystem they have in other AGORA2 strains.

reaction | equation | compartment | EC | gene rule | PMID
Ferrochelatase, Cytosol | Fe2+ + Protoporphyrin -> 2 proton + Protoheme | cytoplasm | - | HPF57_RS05305 | -
glutamate-1-semialdehyde aminotransferase | L-Glutamate 1-semialdehyde <-> 5-Amino-4-oxopentanoate | cytoplasm | 5.4.3.8 | HPF57_RS01795 | -
Porphobilinogen Synthase | 2 5-Amino-4-oxopentanoate -> 2 Water + proton + Porphobilinogen | cytoplasm | 4.2.1.24 | HPF57_RS00920 | -
Hydroxymethylbilane Synthase | Water + 4 Porphobilinogen -> Hydroxymethylbilane + 4 Ammonium | cytoplasm | 2.5.1.61, 4.3.1.8 | HPF57_RS01295 | -
Uroporphyrinogen-Iii Synthase | Hydroxymethylbilane -> Water + Uroporphyrinogen III | cytoplasm | 4.2.1.75 | WP_001207024.1 or HPF57_RS06085 | -
Uroporphyrinogen Decarboxylase (Uroporphyrinogen Iii) | 4 proton + Uroporphyrinogen III -> 4 Carbon dioxide + Coproporphyrinogen III | cytoplasm | 4.1.1.37 | HPF57_RS03185 | -
Coproporphyrinogen Oxidase (O2 Required) | Coproporphyrinogen III + 2 proton + O2 -> 2 Carbon dioxide + 2 Water + Protoporphyrinogen IX | cytoplasm | 1.3.3.3 | HPF57_RS06095 | -
uroporphyrinogen decarboxylase (uroporphyrinogen I) | UroporphyrinogenI + 4 proton -> 4 Carbon dioxide + Coproporphyrinogen I | cytoplasm | 4.1.1.37 | HPF57_RS03185 | -

Subsystem: Heme synthesis